EMBL GEMs Rhodococcus fascians D188: Glyoxylate and dicarboxylate metabolism
Organism: Rhodococcus fascians D188
3 reactions and 6 genes.
The model file names no subsystems; reactions are grouped by the subsystem or pathway that their identifiers have in BiGG, VMH, KEGG or MetaCyc, so a group may be only a fragment of its pathway.

- Glycolate + O2 => Glyoxylate + Hydrogen peroxide in the cytosol. Glycolate oxidase (EC 1.1.3.15), encoded by WP_032368798.1 or WP_032381352.1 or WP_063268184.1.
- Glyoxylate + H2O + NAD+ => 2 H+ + NADH + Oxalate in the cytosol. Glyoxylate oxidase, encoded by WP_032383545.1 or WP_032384254.1.
- Glycine + H2O + O2 => Glyoxylate + Hydrogen peroxide + Ammonium in the cytosol. Glycine oxidase (EC 1.4.3.19, 1.4.3.3), encoded by WP_032384300.1.

Genes: WP_032383545.1, WP_032384254.1, WP_032368798.1, WP_032381352.1, WP_063268184.1, WP_032384300.1